One subsystem of AGORA2 Streptococcus pneumoniae GA43264, a genome-scale metabolic model of Streptococcus pneumoniae GA43264, version 2.01: 6 reactions and 6 genes.

reaction | equation | compartment | EC | gene rule | PMID
Cytidine Deaminase | Cytidine + H2O + H+ => Ammonium + Uridine | cytosol | 3.5.4.5 | CN16_RS07230 | -
Pyrimidine-Nucleoside Phosphorylase (Uracil) | phosphate + Uridine <=> alpha-D-Ribose 1-phosphate + uracil | cytosol | 2.4.2.2, 2.4.2.3 | CN16_RS03620 | -
DCMP Deaminase | dCMP + H2O + H+ <=> dUMP + Ammonium | cytosol | 3.5.4.12 | CN16_RS06760 | -
Deoxycytidine Deaminase | Deoxycytidine + H2O + H+ => Deoxyuridine + Ammonium | cytosol | 3.5.4.5 | CN16_RS07230 | -
NAD dependent dihydoorotic acid dehydrogenase | (S)-dihydroorotate + NAD+ => H+ + NADH + Orotate | cytosol | - | 760817.3.992_10.peg or 760817.3.993_11.peg | -
DUTP Diphosphatase | dUTP + H2O => dUMP + H+ + Diphosphate | cytosol | 3.6.1.-, 3.6.1.23, 3.6.1.9 | CN16_RS03390 | -

Genes: CN16_RS07230, CN16_RS06760, 760817.3.992_10.peg, 760817.3.993_11.peg, CN16_RS03390, CN16_RS03620

Subsystem: Pyrimidine catabolism